Pathway: Biosynthesis of cofactors - Janibacter zhangyanbonis G349
KEGG pathway jzh01240
Organism: Janibacter zhangyanbonis G349
Projected from a reference pathway through KEGG orthologs, so not all of it need apply to this organism.
Only part of this genome's gene assignments is listed here.
Class: Pathway map

## Reactions
  L-Glutamate => L-Glutamyl-tRNA(Glu). tRNA(Glu) + L-Glutamate + ATP <=> L-Glutamyl-tRNA(Glu) + Diphosphate + AMP (R05578, EC 6.1.1.17). Catalysed by glutamyl-tRNA synthetase: gltX (ACQBJO_05290).
  Orotate + 5-Phospho-alpha-D-ribose 1-diphosphate => Orotidine 5'-phosphate. Orotidine 5'-phosphate + Diphosphate <=> Orotate + 5-Phospho-alpha-D-ribose 1-diphosphate (R01870, EC 2.4.2.10). Catalysed by orotate phosphoribosyltransferase: pyrE (ACQBJO_15305).
  D-Ribose 5-phosphate + D-Glyceraldehyde 3-phosphate + L-Glutamine => Pyridoxal phosphate. D-Ribose 5-phosphate + D-Glyceraldehyde 3-phosphate + L-Glutamine <=> Pyridoxal phosphate + L-Glutamate + 3 H2O + Orthophosphate (R10089, EC 4.3.3.6). Catalysed by pyridoxal 5'-phosphate synthase pdxS subunit: pdxS (ACQBJO_07815).
  Enzyme N6-(dihydrolipoyl)lysine <=> Enzyme N6-(lipoyl)lysine. Enzyme N6-(dihydrolipoyl)lysine + NAD+ <=> Enzyme N6-(lipoyl)lysine + NADH + H+ (R07618, EC 1.8.1.4). Catalysed by dihydrolipoyl dehydrogenase: lpdA (ACQBJO_10910).
  L-Methionine => S-Adenosyl-L-methionine. Orthophosphate + Diphosphate + S-Adenosyl-L-methionine <=> ATP + L-Methionine + H2O (R00177, EC 2.5.1.6). Catalysed by S-adenosylmethionine synthetase: metK (ACQBJO_09510).
